One subsystem of 1437007.3 (emmamglass/PATHGENN), a genome-scale metabolic model of Streptococcus pyogenes STAB902: 11 reactions and 12 genes.
The model file names no subsystems; reactions are grouped by the subsystem or pathway that their identifiers have in BiGG, VMH, KEGG or MetaCyc, so a group may be only a fragment of its pathway.
The model names genes by KEGG entries, such as mdv:C5Q96_00430. These are probably homologs, not this organism's own genes.

1. Phenylalanine Transaminase, EC 2.6.1.1, 2.6.1.5, 2.6.1.57
   Phenylpyruvate + L-Glutamate <=> L-Phenylalanine + 2-Oxoglutarate  (cytosol)
   Genes: mdv:C5Q96_00430

2. L-Phenylalanine Ammonia-Lyase (Trans-Cinnamate-Forming), EC 4.3.1.24, 4.3.1.25, 4.3.1.5
   L-Phenylalanine => (E)-Cinnamate + NH3  (cytosol)

3. trans-Cinnamate,NADH:oxygen oxidoreductase (2,3-hydroxylating), EC 1.14.12.19
   (E)-Cinnamate + NADH + O2 + H+ => cis-3-(3-Carboxyethenyl)-3,5-cyclohexadiene-1,2-diol + NAD  (cytosol)
   Genes: ffa:FFWV33_14990

4. rxn01039
   NADH + Acetate + 2 H+ + Benzoate <=> 2 H2O + NAD + (E)-Cinnamate  (cytosol)

5. 2-phenylacetamide amidohydrolase, EC 3.5.1.4
   2-Phenylacetamide + H2O + H+ <=> NH3 + PACT  (cytosol)
   Genes: spg:SpyM3_0618 or lagg:B0E33_10030 or vei:Veis_0353

6. Phenylacetate-Coa Ligase, EC 6.2.1.30
   CoA + PACT + ATP => Phenylacetyl-CoA + PPi + AMP + 2 H+  (cytosol)
   Genes: dwd:DSCW_47150 or dalk:DSCA_28400 or dba:Dbac_1405

7. R09840, EC 3.1.2.-
   H2O + Phenylacetyl-CoA => 2-phenylacetate + CoA + H+  (cytosol)
   Genes: aarg:Aargi30884_27200

8. Caffeoyl-CoA O-methyltransferase, EC 2.1.1.104
   Caffeoyl-CoA + S-Adenosyl-L-methionine <=> Feruloyl-CoA + S-Adenosyl-homocysteine + H+  (cytosol)
   Genes: bsto:C0V70_03435

9. 2,3-Dehydroadipyl-Coa Hydratase, EC 4.2.1.17
   (3S)-3-Hydroxyadipyl-CoA <=> 5-Carboxy-2-pentenoyl-CoA + H2O  (cytosol)
   Genes: dex:HWD60_13890

10. Acetaldehyde Dehydrogenase (Acetylating), EC 1.2.1.10
   NAD + CoA + Acetaldehyde <=> NADH + Acetyl-CoA + H+  (cytosol)
   Genes: spg:SpyM3_0036

11. 3-phenylpropanoate,NADH:oxygen oxidoreductase (2,3-hydroxylating), EC 1.14.12.19
   Phenylpropanoate + NADH + O2 + H+ => cis-3-(3-carboxyethyl)-3,5-cyclohexadiene-1,2-diol + NAD  (cytosol)
   Genes: ffa:FFWV33_14990

Genes: mdv:C5Q96_00430, dwd:DSCW_47150, dalk:DSCA_28400, dba:Dbac_1405, spg:SpyM3_0618, lagg:B0E33_10030, vei:Veis_0353, bsto:C0V70_03435, dex:HWD60_13890, spg:SpyM3_0036, aarg:Aargi30884_27200, ffa:FFWV33_14990

Subsystem: Phenylalanine metabolism